One subsystem of AAA044N04 (celawson87/reverseEcology), a genome-scale metabolic model of an organism or community that the file does not name: 15 reactions and 16 genes.
The model file names no subsystems; reactions are grouped by the subsystem or pathway that their identifiers have in BiGG, VMH, KEGG or MetaCyc, so a group may be only a fragment of its pathway.

1. L-Homoserine:NADP+ oxidoreductase, EC 1.1.1.3
   NADP + L-Homoserine <=> NADPH + H+ + L-Aspartate4-semialdehyde  (cytosol)
   Genes: AAA044N04_CDS_1387

2. L-Homoserine:NAD+ oxidoreductase, EC 1.1.1.3
   NAD + L-Homoserine <=> NADH + H+ + L-Aspartate4-semialdehyde  (cytosol)
   Genes: AAA044N04_CDS_1387

3. 3-Phospho-D-glycerate:NAD+ 2-oxidoreductase, EC 1.1.1.95
   NAD + 3-Phosphoglycerate <=> NADH + H+ + 3-Phosphonooxypyruvate  (cytosol)
   Genes: AAA044N04_CDS_1551 or AAA044N04_CDS_2306

4. 3-Phosphoserine:2-oxoglutarate aminotransferase, EC 2.6.1.52
   2-Oxoglutarate + phosphoserine <=> L-Glutamate + 3-Phosphonooxypyruvate  (cytosol)
   Genes: AAA044N04_CDS_2042

5. ATP:L-homoserine O-phosphotransferase, EC 2.7.1.39
   ATP + L-Homoserine <=> ADP + O-Phospho-L-homoserine  (cytosol)
   Genes: AAA044N04_CDS_1389

6. O-Phospho-L-homoserine phospho-lyase (adding water), EC 4.2.3.1, 4.2.99.2
   H2O + O-Phospho-L-homoserine => Phosphate + H+ + L-Threonine  (cytosol)
   Genes: AAA044N04_CDS_1388

7. L-Threonine acetaldehyde-lyase, EC 4.1.2.5
   L-Threonine <=> Glycine + Acetaldehyde  (cytosol)
   Genes: AAA044N04_CDS_2430

8. glycine:lipoylprotein oxidoreductase (decarboxylating and, EC 1.4.4.2
   Glycine + H+ + Lipoylprotein => CO2 + S-Aminomethyldihydrolipoylprotein  (cytosol)
   Genes: AAA044N04_CDS_1806

9. S-aminomethyldihydrolipoylprotein:(6S)-tetrahydrofolate, EC 2.1.2.10
   Tetrahydrofolate + S-Aminomethyldihydrolipoylprotein => NH3 + 5-10-Methylenetetrahydrofolate + Dihydrolipolprotein  (cytosol)
   Genes: AAA044N04_CDS_1811 and AAA044N04_CDS_1695

10. 5,10-Methylenetetrahydrofolate:glycine hydroxymethyltransferase, EC 2.1.2.1
   H2O + Glycine + 5-10-Methylenetetrahydrofolate <=> L-Serine + Tetrahydrofolate  (cytosol)
   Genes: AAA044N04_CDS_1395

11. dihydrolipoylprotein:NAD+ oxidoreductase, EC 1.8.1.4
   NAD + Dihydrolipolprotein <=> NADH + H+ + Lipoylprotein  (cytosol)
   Genes: (AAA044N04_CDS_1811 and unknown genes or (AAA044N04_CDS_1811 and AAA044N04_CDS_1806)

12. ATP:L-aspartate 4-phosphotransferase, EC 2.7.2.4
   ATP + L-Aspartate + H+ <=> ADP + 4-Phospho-L-aspartate  (cytosol)
   Genes: AAA044N04_CDS_2535

13. L-Aspartate-4-semialdehyde:NADP+ oxidoreductase (phosphorylating), EC 1.2.1.11
   NADPH + 4-Phospho-L-aspartate => NADP + Phosphate + L-Aspartate4-semialdehyde  (cytosol)
   Genes: AAA044N04_CDS_2534

14. L-O-Phosphoserine phosphohydrolase, EC 3.1.3.3
   H2O + phosphoserine => Phosphate + L-Serine + H+  (cytosol)
   Genes: AAA044N04_CDS_1778 or AAA044N04_CDS_2259

15. choline dehydrogenase, EC 1.1.1.1
   NAD + Choline <=> NADH + H+ + Betaine aldehyde  (cytosol)
   Genes: AAA044N04_CDS_1367

Subsystem: Glycine, serine and threonine metabolism